One subsystem of AGORA2 Bacillus cereus AH1272, a genome-scale metabolic model of Bacillus cereus AH1272, version 2.01: 133 reactions and 49 genes (part 1 of 2).

- 2-methylpropionyl-ACP,isobutyryl-ACP + H+ + Malonyl-[acyl-carrier protein] → 4-methyl-3-oxo-pentanoyl-ACP + acyl carrier protein + CO2 in the cytosol. 2-methylpropionyl-ACPmalonyl-[acyl-carrier-protein] C-acyltransferase (decarboxylating) (EC 2.3.1.41), encoded by BCERE0029_RS05700 and (BCERE0029_RS09090 or BCERE0029_RS05705 or BCERE0029_RS08545). MetaNetX MNXR47568.
- 4-methyl-3-oxo-pentanoyl-ACP + H+ + NADPH ⇌ 4-methyl-3-hydroxy-pentanoyl-ACP + NADP+ in the cytosol. 4-methyl-3-oxo-pentanoyl-ACPNADP+ oxidoreductase (EC 1.1.1.100), encoded by BCERE0029_RS11085 or BCERE0029_RS18010 or BCERE0029_RS09205 or BCERE0029_RS21675 or BCERE0029_RS00835 or BCERE0029_RS18755 or BCERE0029_RS16270 or BCERE0029_RS14285. MetaNetX MNXR27684.
- 3-methylbutanoyl-ACP,isovaleryl-ACP + H+ + Malonyl-[acyl-carrier protein] → 5-methyl-3-oxo-hexanoyl-ACP + acyl carrier protein + CO2 in the cytosol. 3-methylbutanoyl-ACPmalonyl-[acyl-carrier-protein] C-acyltransferase (decarboxylating) (EC 2.3.1.41), encoded by BCERE0029_RS05700 and (BCERE0029_RS09090 or BCERE0029_RS05705 or BCERE0029_RS08545). MetaNetX MNXR47561.
- 5-methyl-3-oxo-hexanoyl-ACP + H+ + NADPH ⇌ 5-methyl-3-hydroxy-hexanoyl-ACP + NADP+ in the cytosol. 5-methyl-3-oxo-hexanoyl-ACPNADP+ oxidoreductase (EC 1.1.1.100), encoded by BCERE0029_RS09205 or BCERE0029_RS21675 or BCERE0029_RS18010 or BCERE0029_RS11085 or BCERE0029_RS14285 or BCERE0029_RS16270 or BCERE0029_RS00835 or BCERE0029_RS18755. MetaNetX MNXR27659.
- 5-methyl-3-hydroxy-hexanoyl-ACP → 5-methyl-trans-hex-2-enoyl-ACP + H2O in the cytosol. 5-methyl-3-hydroxy-hexanoyl-ACP hydro-lyase (EC 4.2.1.59), no gene assigned. MetaNetX MNXR27660.
- 5-methyl-trans-hex-2-enoyl-ACP + H+ + NADH → 5-methyl-hexanoyl-ACP + NAD+ in the cytosol. 5-methyl-trans-hex-2-enoyl-ACPNAD+ oxidoreductase (A-specific) (EC 1.3.1.9), encoded by BCERE0029_RS05485. MetaNetX MNXR27713.
- 5-methyl-hexanoyl-ACP + H+ + Malonyl-[acyl-carrier protein] → 7-methyl-3-oxo-octanoyl-ACP + acyl carrier protein + CO2 in the cytosol. 5-methyl-hexanoyl-ACPmalonyl-[acyl-carrier-protein] C-acyltransferase (decarboxylating) (EC 2.3.1.41), encoded by BCERE0029_RS05700 and (BCERE0029_RS05705 or BCERE0029_RS09090 or BCERE0029_RS08545). MetaNetX MNXR47562.
- 7-methyl-3-oxo-octanoyl-ACP + H+ + NADPH ⇌ 7-methyl-3-hydroxy-octanoyl-ACP + NADP+ in the cytosol. 7-methyl-3-oxo-octanoyl-ACPNADP+ oxidoreductase (EC 1.1.1.100), encoded by BCERE0029_RS21675 or BCERE0029_RS09205 or BCERE0029_RS11085 or BCERE0029_RS18010 or BCERE0029_RS14285 or BCERE0029_RS16270 or BCERE0029_RS18755 or BCERE0029_RS00835. MetaNetX MNXR27663.
- 7-methyl-3-hydroxy-octanoyl-ACP → 7-methyl-trans-oct-2-enoyl-ACP + H2O in the cytosol. 7-methyl-3-hydroxy-octanoyl-ACP hydro-lyase (EC 4.2.1.59), no gene assigned. MetaNetX MNXR27664.
- 7-methyl-trans-oct-2-enoyl-ACP + H+ + NADH → 7-methyl-octanoyl-ACP + NAD+ in the cytosol. 7-methyl-trans-oct-2-enoyl-ACPNAD+ oxidoreductase (A-specific) (EC 1.3.1.9), encoded by BCERE0029_RS05485. MetaNetX MNXR27714.
- 7-methyl-octanoyl-ACP + H+ + Malonyl-[acyl-carrier protein] → 9-methyl-3-oxo-decanoyl-ACP + acyl carrier protein + CO2 in the cytosol. 7-methyl-octanoyl-ACPmalonyl-[acyl-carrier-protein] C-acyltransferase (decarboxylating) (EC 2.3.1.41), encoded by (BCERE0029_RS08545 or BCERE0029_RS09090 or BCERE0029_RS05705) and BCERE0029_RS05700. MetaNetX MNXR47563.
- 9-methyl-3-oxo-decanoyl-ACP + H+ + NADPH ⇌ 9-methyl-3-hydroxy-decanoyl-ACP + NADP+ in the cytosol. 9-methyl-3-oxo-decanoyl-ACPNADP+ oxidoreductase (EC 1.1.1.100), encoded by BCERE0029_RS14285 or BCERE0029_RS00835 or BCERE0029_RS18755 or BCERE0029_RS16270 or BCERE0029_RS09205 or BCERE0029_RS21675 or BCERE0029_RS11085 or BCERE0029_RS18010. MetaNetX MNXR27667.
- 9-methyl-3-hydroxy-decanoyl-ACP → 9-methyl-trans-dec-2-enoyl-ACP + H2O in the cytosol. 9-methyl-3-hydroxy-decanoyl-ACP hydro-lyase (EC 4.2.1.59), no gene assigned. MetaNetX MNXR27668.
- 9-methyl-trans-dec-2-enoyl-ACP + H+ + NADH → 9-methyl-decanoyl-ACP + NAD+ in the cytosol. 9-methyl-trans-dec-2-enoyl-ACPNAD+ oxidoreductase (A-specific) (EC 1.3.1.9), encoded by BCERE0029_RS05485. MetaNetX MNXR27715.
- 9-methyl-decanoyl-ACP + H+ + Malonyl-[acyl-carrier protein] → 11-methyl-3-oxo-dodecanoyl-ACP + acyl carrier protein + CO2 in the cytosol. 9-methyl-decanoyl-ACPmalonyl-[acyl-carrier-protein] C-acyltransferase (decarboxylating) (EC 2.3.1.41), encoded by BCERE0029_RS05700 and (BCERE0029_RS05705 or BCERE0029_RS09090 or BCERE0029_RS08545). MetaNetX MNXR47564.
- 11-methyl-3-oxo-dodecanoyl-ACP + H+ + NADPH ⇌ 11-methyl-3-hydroxy-dodecanoyl-ACP + NADP+ in the cytosol. 11-methyl-3-oxo-dodecanoyl-ACPNADP+ oxidoreductase (EC 1.1.1.100), encoded by BCERE0029_RS16270 or BCERE0029_RS00835 or BCERE0029_RS18755 or BCERE0029_RS14285 or BCERE0029_RS11085 or BCERE0029_RS18010 or BCERE0029_RS09205 or BCERE0029_RS21675. MetaNetX MNXR27671.
- 11-methyl-3-hydroxy-dodecanoyl-ACP → 11-methyl-trans-dodec-2-enoyl-ACP + H2O in the cytosol. 11-methyl-3-hydroxy-dodecanoyl-ACP hydro-lyase (EC 4.2.1.59), no gene assigned. MetaNetX MNXR27672.
- 11-methyl-trans-dodec-2-enoyl-ACP + H+ + NADH → 11-methyl-dodecanoyl-ACP + NAD+ in the cytosol. 11-methyl-trans-dodec-2-enoyl-ACPNAD+ oxidoreductase (A-specific) (EC 1.3.1.9), encoded by BCERE0029_RS05485. MetaNetX MNXR27716.
- 11-methyl-dodecanoyl-ACP + H+ + Malonyl-[acyl-carrier protein] → 13-methyl-3-oxo-tetra-decanoyl-ACP + acyl carrier protein + CO2 in the cytosol. 11-methyl-dodecanoyl-ACPmalonyl-[acyl-carrier-protein] C-acyltransferase (decarboxylating) (EC 2.3.1.41), encoded by BCERE0029_RS05700 and (BCERE0029_RS08545 or BCERE0029_RS05705 or BCERE0029_RS09090). MetaNetX MNXR47565.
- 13-methyl-3-oxo-tetra-decanoyl-ACP + H+ + NADPH ⇌ 13-methyl-3-hydroxy-tetra-decanoyl-ACP + NADP+ in the cytosol. 13-methyl-3-oxo-tetra-decanoyl-ACPNADP+ oxidoreductase (EC 1.1.1.100), encoded by BCERE0029_RS21675 or BCERE0029_RS09205 or BCERE0029_RS11085 or BCERE0029_RS18010 or BCERE0029_RS14285 or BCERE0029_RS16270 or BCERE0029_RS18755 or BCERE0029_RS00835. MetaNetX MNXR27675.
- 13-methyl-3-hydroxy-tetra-decanoyl-ACP → 13-methyl-trans-tetra-dec-2-enoyl-ACP + H2O in the cytosol. 13-methyl-3-hydroxy-tetra-decanoyl-ACP hydro-lyase (EC 4.2.1.59), no gene assigned. MetaNetX MNXR27676.
- 13-methyl-trans-tetra-dec-2-enoyl-ACP + H+ + NADH → 13-methyl-tetra-decanoyl-ACP + NAD+ in the cytosol. 13-methyl-trans-tetra-dec-2-enoyl-ACPNAD+ oxidoreductase (A-specific) (EC 1.3.1.9), encoded by BCERE0029_RS05485. MetaNetX MNXR27717.
- 13-methyl-tetra-decanoyl-ACP + H+ + Malonyl-[acyl-carrier protein] → 15-methyl-3-oxo-hexa-decanoyl-ACP + acyl carrier protein + CO2 in the cytosol. 13-methyl-tetra-decanoyl-ACPmalonyl-[acyl-carrier-protein] C-acyltransferase (decarboxylating) (EC 2.3.1.41), encoded by (BCERE0029_RS08545 or BCERE0029_RS09090 or BCERE0029_RS05705) and BCERE0029_RS05700. MetaNetX MNXR47566.
- 15-methyl-3-oxo-hexa-decanoyl-ACP + H+ + NADPH ⇌ 15-methyl-3-hydroxy-hexa-decanoyl-ACP + NADP+ in the cytosol. 15-methyl-3-oxo-hexa-decanoyl-ACPNADP+ oxidoreductase (EC 1.1.1.100), encoded by BCERE0029_RS09205 or BCERE0029_RS21675 or BCERE0029_RS11085 or BCERE0029_RS18010 or BCERE0029_RS14285 or BCERE0029_RS16270 or BCERE0029_RS00835 or BCERE0029_RS18755. MetaNetX MNXR27679.
- 15-methyl-3-hydroxy-hexa-decanoyl-ACP → 15-methyl-trans-hexa-dec-2-enoyl-ACP + H2O in the cytosol. 15-methyl-3-hydroxy-hexa-decanoyl-ACP hydro-lyase (EC 4.2.1.59), no gene assigned. MetaNetX MNXR27680.
- 15-methyl-trans-hexa-dec-2-enoyl-ACP + H+ + NADH → 15-methyl-hexa-decanoyl-ACP + NAD+ in the cytosol. 15-methyl-trans-hexa-dec-2-enoyl-ACPNAD+ oxidoreductase (A-specific) (EC 1.3.1.9), encoded by BCERE0029_RS05485. MetaNetX MNXR27718.
- 2-methylbutanoyl-ACP,2-methylbutyryl-ACP + H+ + Malonyl-[acyl-carrier protein] → 4-methyl-3-oxo-hexanoyl-ACP + acyl carrier protein + CO2 in the cytosol. 4-methyl-3-oxo-hexanoyl-ACPmalonyl-[acyl-carrier-protein] C-acyltransferase (decarboxylating) (EC 2.3.1.41), encoded by BCERE0029_RS05700 and (BCERE0029_RS08545 or BCERE0029_RS09090 or BCERE0029_RS05705). MetaNetX MNXR47554.
- 4-methyl-3-oxo-hexanoyl-ACP + H+ + NADPH ⇌ 4-methyl-3-hydroxy-hexanoyl-ACP + NADP+ in the cytosol. 4-methyl-3-oxo-hexanoyl-ACPNADP+ oxidoreductase (EC 1.1.1.100), encoded by BCERE0029_RS16270 or BCERE0029_RS18755 or BCERE0029_RS00835 or BCERE0029_RS14285 or BCERE0029_RS11085 or BCERE0029_RS18010 or BCERE0029_RS21675 or BCERE0029_RS09205. MetaNetX MNXR27634.
- 4-methyl-3-hydroxy-hexanoyl-ACP → 4-methyl-trans-hex-2-enoyl-ACP + H2O in the cytosol. 4-methyl-3-hydroxy-hexanoyl-ACP hydro-lyase (EC 4.2.1.59), no gene assigned. MetaNetX MNXR27635.
- 4-methyl-trans-hex-2-enoyl-ACP + H+ + NADH → 4-methyl-hexanoyl-ACP + NAD+ in the cytosol. 4-methyl-trans-hex-2-enoyl-ACPNAD+ oxidoreductase (A-specific) (EC 1.3.1.9), encoded by BCERE0029_RS05485. MetaNetX MNXR27707.
- 4-methyl-hexanoyl-ACP + H+ + Malonyl-[acyl-carrier protein] → 6-methyl-3-oxo-octanoyl-ACP + acyl carrier protein + CO2 in the cytosol. 4-methyl-hexanoyl-ACPmalonyl-[acyl-carrier-protein] C-acyltransferase (decarboxylating) (EC 2.3.1.41), encoded by BCERE0029_RS05700 and (BCERE0029_RS08545 or BCERE0029_RS05705 or BCERE0029_RS09090). MetaNetX MNXR47555.
- 6-methyl-3-oxo-octanoyl-ACP + H+ + NADPH ⇌ 6-methyl-3-hydroxy-octanoyl-ACP + NADP+ in the cytosol. 6-methyl-3-oxo-octanoyl-ACPNADP+ oxidoreductase (EC 1.1.1.100), encoded by BCERE0029_RS11085 or BCERE0029_RS18010 or BCERE0029_RS21675 or BCERE0029_RS09205 or BCERE0029_RS16270 or BCERE0029_RS18755 or BCERE0029_RS00835 or BCERE0029_RS14285. MetaNetX MNXR27638.
- 6-methyl-3-hydroxy-octanoyl-ACP → 6-methyl-trans-oct-2-enoyl-ACP + H2O in the cytosol. 6-methyl-3-hydroxy-octanoyl-ACP hydro-lyase (EC 4.2.1.59), no gene assigned. MetaNetX MNXR27639.
- 6-methyl-trans-oct-2-enoyl-ACP + H+ + NADH → 6-methyl-octanoyl-ACP + NAD+ in the cytosol. 6-methyl-trans-oct-2-enoyl-ACPNAD+ oxidoreductase (A-specific) (EC 1.3.1.9), encoded by BCERE0029_RS05485. MetaNetX MNXR27708.
- 6-methyl-octanoyl-ACP + H+ + Malonyl-[acyl-carrier protein] → 8-methyl-3-oxo-decanoyl-ACP + acyl carrier protein + CO2 in the cytosol. 6-methyl-octanoyl-ACPmalonyl-[acyl-carrier-protein] C-acyltransferase (decarboxylating) (EC 2.3.1.41), encoded by (BCERE0029_RS08545 or BCERE0029_RS05705 or BCERE0029_RS09090) and BCERE0029_RS05700. MetaNetX MNXR47556.
- 8-methyl-3-oxo-decanoyl-ACP + H+ + NADPH ⇌ 8-methyl-3-hydroxy-decanoyl-ACP + NADP+ in the cytosol. 8-methyl-3-oxo-decanoyl-ACPNADP+ oxidoreductase (EC 1.1.1.100), encoded by BCERE0029_RS21675 or BCERE0029_RS09205 or BCERE0029_RS11085 or BCERE0029_RS18010 or BCERE0029_RS14285 or BCERE0029_RS18755 or BCERE0029_RS00835 or BCERE0029_RS16270. MetaNetX MNXR27642.
- 8-methyl-3-hydroxy-decanoyl-ACP → 8-methyl-trans-dec-2-enoyl-ACP + H2O in the cytosol. 8-methyl-3-hydroxy-decanoyl-ACP hydro-lyase (EC 4.2.1.59), no gene assigned. MetaNetX MNXR27643.
- 8-methyl-trans-dec-2-enoyl-ACP + H+ + NADH → 8-methyl-decanoyl-ACP + NAD+ in the cytosol. 8-methyl-trans-dec-2-enoyl-ACPNAD+ oxidoreductase (A-specific) (EC 1.3.1.9), encoded by BCERE0029_RS05485. MetaNetX MNXR27709.
- 8-methyl-decanoyl-ACP + H+ + Malonyl-[acyl-carrier protein] → 10-methyl-3-oxo-dodecanoyl-ACP + acyl carrier protein + CO2 in the cytosol. 8-methyl-decanoyl-ACPmalonyl-[acyl-carrier-protein] C-acyltransferase (decarboxylating) (EC 2.3.1.41), encoded by BCERE0029_RS05700 and (BCERE0029_RS09090 or BCERE0029_RS05705 or BCERE0029_RS08545). MetaNetX MNXR47557.
- 10-methyl-3-oxo-dodecanoyl-ACP + H+ + NADPH ⇌ 10-methyl-3-hydroxy-dodecanoyl-ACP + NADP+ in the cytosol. 10-methyl-3-oxo-dodecanoyl-ACPNADP+ oxidoreductase (EC 1.1.1.100), encoded by BCERE0029_RS21675 or BCERE0029_RS09205 or BCERE0029_RS18010 or BCERE0029_RS11085 or BCERE0029_RS14285 or BCERE0029_RS18755 or BCERE0029_RS00835 or BCERE0029_RS16270. MetaNetX MNXR27646.
- 10-methyl-3-hydroxy-dodecanoyl-ACP → 10-methyl-trans-dodec-2-enoyl-ACP + H2O in the cytosol. 10-methyl-3-hydroxy-dodecanoyl-ACP hydro-lyase (EC 4.2.1.59), no gene assigned. MetaNetX MNXR27647.
- 10-methyl-trans-dodec-2-enoyl-ACP + H+ + NADH → 10-methyl-dodecanoyl-ACP + NAD+ in the cytosol. 10-methyl-trans-dodec-2-enoyl-ACPNAD+ oxidoreductase (A-specific) (EC 1.3.1.9), encoded by BCERE0029_RS05485. MetaNetX MNXR27710.
- 10-methyl-dodecanoyl-ACP + H+ + Malonyl-[acyl-carrier protein] → 12-methyl-3-oxo-tetra-decanoyl-ACP + acyl carrier protein + CO2 in the cytosol. 10-methyl-dodecanoyl-ACPmalonyl-[acyl-carrier-protein] C-acyltransferase (decarboxylating) (EC 2.3.1.41), encoded by BCERE0029_RS05700 and (BCERE0029_RS08545 or BCERE0029_RS09090 or BCERE0029_RS05705). MetaNetX MNXR47558.
- 12-methyl-3-oxo-tetra-decanoyl-ACP + H+ + NADPH ⇌ 12-methyl-3-hydroxy-tetra-decanoyl-ACP + NADP+ in the cytosol. 12-methyl-3-oxo-tetra-decanoyl-ACPNADP+ oxidoreductase (EC 1.1.1.100), encoded by BCERE0029_RS11085 or BCERE0029_RS18010 or BCERE0029_RS09205 or BCERE0029_RS21675 or BCERE0029_RS16270 or BCERE0029_RS00835 or BCERE0029_RS18755 or BCERE0029_RS14285. MetaNetX MNXR27650.
- 12-methyl-3-hydroxy-tetra-decanoyl-ACP → 12-methyl-trans-tetra-dec-2-enoyl-ACP + H2O in the cytosol. 12-methyl-3-hydroxy-tetra-decanoyl-ACP hydro-lyase (EC 4.2.1.59), no gene assigned. MetaNetX MNXR27651.
- 12-methyl-trans-tetra-dec-2-enoyl-ACP + H+ + NADH → 12-methyl-tetra-decanoyl-ACP + NAD+ in the cytosol. 12-methyl-trans-tetra-dec-2-enoyl-ACPNAD+ oxidoreductase (A-specific) (EC 1.3.1.9), encoded by BCERE0029_RS05485. MetaNetX MNXR27711.
- 12-methyl-tetra-decanoyl-ACP + H+ + Malonyl-[acyl-carrier protein] → 14-methyl-3-oxo-hexa-decanoyl-ACP + acyl carrier protein + CO2 in the cytosol. 12-methyl-tetra-decanoyl-ACPmalonyl-[acyl-carrier-protein] C-acyltransferase (decarboxylating) (EC 2.3.1.41), encoded by BCERE0029_RS05700 and (BCERE0029_RS09090 or BCERE0029_RS05705 or BCERE0029_RS08545). MetaNetX MNXR47559.
- 14-methyl-3-oxo-hexa-decanoyl-ACP + H+ + NADPH ⇌ 14-methyl-3-hydroxy-hexa-decanoyl-ACP + NADP+ in the cytosol. 14-methyl-3-oxo-hexa-decanoyl-ACPNADP+ oxidoreductase (EC 1.1.1.100), encoded by BCERE0029_RS21675 or BCERE0029_RS09205 or BCERE0029_RS11085 or BCERE0029_RS18010 or BCERE0029_RS14285 or BCERE0029_RS18755 or BCERE0029_RS00835 or BCERE0029_RS16270. MetaNetX MNXR27654.
- 14-methyl-3-hydroxy-hexa-decanoyl-ACP → 14-methyl-trans-hexa-dec-2-enoyl-ACP + H2O in the cytosol. 14-methyl-3-hydroxy-hexa-decanoyl-ACP hydro-lyase (EC 4.2.1.59), no gene assigned. MetaNetX MNXR27655.
- 14-methyl-trans-hexa-dec-2-enoyl-ACP + H+ + NADH → 14-methyl-hexa-decanoyl-ACP + NAD+ in the cytosol. 14-methyl-trans-hexa-dec-2-enoyl-ACPNAD+ oxidoreductase (A-specific) (EC 1.3.1.9), encoded by BCERE0029_RS05485. MetaNetX MNXR27712.
- 10-methyl-trans-undec-2-enoyl-ACP + H+ + NADH → 10-methyl-undecanoyl-ACP + NAD+ in the cytosol. 10-methyl-trans-undec-2-enoyl-ACPNAD+ oxidoreductase (A-specific) (EC 1.3.1.9), encoded by BCERE0029_RS05485. MetaNetX MNXR27722.
- 10-methyl-undecanoyl-ACP + H+ + Malonyl-[acyl-carrier protein] → 12-methyl-3-oxo-tridecanoyl-ACP + acyl carrier protein + CO2 in the cytosol. 10-methyl-undecanoyl-ACPmalonyl-[acyl-carrier-protein] C-acyltransferase (decarboxylating) (EC 2.3.1.41), encoded by BCERE0029_RS05700 and (BCERE0029_RS05705 or BCERE0029_RS09090 or BCERE0029_RS08545). MetaNetX MNXR47572.
- 12-methyl-3-oxo-tridecanoyl-ACP + H+ + NADPH ⇌ 12-methyl-3-hydroxy-tridecanoyl-ACP + NADP+ in the cytosol. 12-methyl-3-oxo-tridecanoyl-ACPNADP+ oxidoreductase (EC 1.1.1.100), encoded by BCERE0029_RS21675 or BCERE0029_RS09205 or BCERE0029_RS11085 or BCERE0029_RS18010 or BCERE0029_RS14285 or BCERE0029_RS18755 or BCERE0029_RS00835 or BCERE0029_RS16270. MetaNetX MNXR27700.
- 12-methyl-trans-tridec-2-enoyl-ACP + H+ + NADH → 12-methyl-tridecanoyl-ACP + NAD+ in the cytosol. 12-methyl-trans-tridec-2-enoyl-ACPNAD+ oxidoreductase (A-specific) (EC 1.3.1.9), encoded by BCERE0029_RS05485. MetaNetX MNXR27723.
- 12-methyl-tridecanoyl-ACP + H+ + Malonyl-[acyl-carrier protein] → 14-methyl-3-oxo-pentadecanoyl-ACP + acyl carrier protein + CO2 in the cytosol. 12-methyl-tridecanoyl-ACPmalonyl-[acyl-carrier-protein] C-acyltransferase (decarboxylating) (EC 2.3.1.41), encoded by BCERE0029_RS05700 and (BCERE0029_RS09090 or BCERE0029_RS05705 or BCERE0029_RS08545). MetaNetX MNXR47573.
- 14-methyl-3-oxo-pentadecanoyl-ACP + H+ + NADPH ⇌ 14-methyl-3-hydroxy-pentadecanoyl-ACP + NADP+ in the cytosol. 14-methyl-3-oxo-pentadecanoyl-ACPNADP+ oxidoreductase (EC 1.1.1.100), encoded by BCERE0029_RS18010 or BCERE0029_RS11085 or BCERE0029_RS21675 or BCERE0029_RS09205 or BCERE0029_RS18755 or BCERE0029_RS00835 or BCERE0029_RS16270 or BCERE0029_RS14285. MetaNetX MNXR27704.
- 14-methyl-trans-pentadec-2-enoyl-ACP + H+ + NADH → 14-methyl-pentadecanoyl-ACP + NAD+ in the cytosol. 14-methyl-trans-pentadec-2-enoyl-ACPNAD+ oxidoreductase (A-specific) (EC 1.3.1.9), encoded by BCERE0029_RS05485. MetaNetX MNXR27724.
- 4-methyl-trans-pent-2-enoyl-ACP + H+ + NADH → 4-methyl-pentanoyl-ACP + NAD+ in the cytosol. 4-methyl-trans-pent-2-enoyl-ACPNAD+ oxidoreductase (A-specific) (EC 1.3.1.9), encoded by BCERE0029_RS05485. MetaNetX MNXR27719.
- 4-methyl-pentanoyl-ACP + H+ + Malonyl-[acyl-carrier protein] → 6-methyl-3-oxo-heptanoyl-ACP + acyl carrier protein + CO2 in the cytosol. 4-methyl-pentanoyl-ACPmalonyl-[acyl-carrier-protein] C-acyltransferase (decarboxylating) (EC 2.3.1.41), encoded by (BCERE0029_RS05705 or BCERE0029_RS09090 or BCERE0029_RS08545) and BCERE0029_RS05700. MetaNetX MNXR47569.
- 6-methyl-3-oxo-heptanoyl-ACP + H+ + NADPH ⇌ 6-methyl-3-hydroxy-heptanoyl-ACP + NADP+ in the cytosol. 6-methyl-3-oxo-heptanoyl-ACPNADP+ oxidoreductase (EC 1.1.1.100), encoded by BCERE0029_RS21675 or BCERE0029_RS09205 or BCERE0029_RS18010 or BCERE0029_RS11085 or BCERE0029_RS14285 or BCERE0029_RS16270 or BCERE0029_RS18755 or BCERE0029_RS00835. MetaNetX MNXR27688.
- 6-methyl-trans-hept-2-enoyl-ACP + H+ + NADH → 6-methyl-heptanoyl-ACP + NAD+ in the cytosol. 6-methyl-trans-hept-2-enoyl-ACPNAD+ oxidoreductase (A-specific) (EC 1.3.1.9), encoded by BCERE0029_RS05485. MetaNetX MNXR27720.
- 6-methyl-heptanoyl-ACP + H+ + Malonyl-[acyl-carrier protein] → 8-methyl-3-oxo-nonanoyl-ACP + acyl carrier protein + CO2 in the cytosol. 6-methyl-heptanoyl-ACPmalonyl-[acyl-carrier-protein] C-acyltransferase (decarboxylating) (EC 2.3.1.41), encoded by (BCERE0029_RS05705 or BCERE0029_RS09090 or BCERE0029_RS08545) and BCERE0029_RS05700. MetaNetX MNXR47570.
- 8-methyl-3-oxo-nonanoyl-ACP + H+ + NADPH ⇌ 8-methyl-3-hydroxy-nonanoyl-ACP + NADP+ in the cytosol. 8-methyl-3-oxo-nonanoyl-ACPNADP+ oxidoreductase (EC 1.1.1.100), encoded by BCERE0029_RS14285 or BCERE0029_RS18755 or BCERE0029_RS00835 or BCERE0029_RS16270 or BCERE0029_RS21675 or BCERE0029_RS09205 or BCERE0029_RS11085 or BCERE0029_RS18010. MetaNetX MNXR27692.
- 8-methyl-trans-non-2-enoyl-ACP + H+ + NADH → 8-methyl-nonanoyl-ACP + NAD+ in the cytosol. 8-methyl-trans-non-2-enoyl-ACPNAD+ oxidoreductase (A-specific) (EC 1.3.1.9), encoded by BCERE0029_RS05485. MetaNetX MNXR27721.
- 8-methyl-nonanoyl-ACP + H+ + Malonyl-[acyl-carrier protein] → 10-methyl-3-oxo-undecanoyl-ACP + acyl carrier protein + CO2 in the cytosol. 8-methyl-nonanoyl-ACPmalonyl-[acyl-carrier-protein] C-acyltransferase (decarboxylating) (EC 2.3.1.41), encoded by (BCERE0029_RS08545 or BCERE0029_RS09090 or BCERE0029_RS05705) and BCERE0029_RS05700. MetaNetX MNXR47571.
- 10-methyl-3-oxo-undecanoyl-ACP + H+ + NADPH ⇌ 10-methyl-3-hydroxy-undecanoyl-ACP + NADP+ in the cytosol. 10-methyl-3-oxo-undecanoyl-ACPNADP+ oxidoreductase (EC 1.1.1.100), encoded by BCERE0029_RS18755 or BCERE0029_RS00835 or BCERE0029_RS16270 or BCERE0029_RS14285 or BCERE0029_RS11085 or BCERE0029_RS18010 or BCERE0029_RS21675 or BCERE0029_RS09205. MetaNetX MNXR27696.
- 2-Methylprop-2-enoyl-CoA + H2O → (S)-3-Hydroxyisobutyryl-CoA in the cytosol. 3-hydroxyacyl-CoA dehydratase (3-hydroxyisobutyryl-CoA) (EC 4.2.1.17), encoded by WP_000428757.1 or WP_002088868.1 or WP_000025016.1 or WP_000606188.1 or WP_000454184.1 or BCERE0029_RS21160 or WP_000914188.1 or WP_000776362.1. MetaNetX MNXR32870.
- (R)-3-hydroxybutanoyl-CoA(4-) ⇌ crotonoyl-CoA(4-) + H2O in the cytosol. 3-hydroxyacyl-CoA ((R)-3-hydroxybutanoyl-CoA) (EC 4.2.1.55), encoded by WP_001067911.1 or BCERE0029_RS06405 or BCERE0029_RS04290 or BCERE0029_RS14795 or WP_000939807.1. MetaNetX MNXR154.
- (S)-3-hydroxybutanoyl-CoA(4-) ⇌ crotonoyl-CoA(4-) + H2O in the cytosol. 3-hydroxyacyl-CoA dehydratase (3-hydroxybutanoyl-CoA) (EC 4.2.1.17), encoded by WP_000776362.1 or WP_000914188.1 or BCERE0029_RS21160 or WP_000606188.1 or WP_000454184.1 or WP_000428757.1 or WP_000025016.1 or WP_002088868.1. MetaNetX MNXR1863.

Subsystem: Fatty acid synthesis